Sulfur cycle - Stenotrophomonas pavanii
KEGG pathway spaq01320
Organism: Stenotrophomonas pavanii (Prokaryotes > Bacteria > other Gammaproteobacteria > Stenotrophomonas)
Genes are placed on KEGG's reference pathway by orthology. The organism may not use every step.
Only part of this genome's gene assignments is listed here.
Class: Pathway map

Reactions:
Hydrogen sulfide => L-Cysteine. O-Acetyl-L-serine + Hydrogen sulfide <=> L-Cysteine + Acetate (R00897, EC 2.5.1.47). Catalysed by cysteine synthase: STNY_R37100.
